Organism: Rattus norvegicus
Category: Metabolite Pathway / Metabolic
Propagated by homology from SMP0020525

## Summary
A triglyceride (TG, triacylglycerol, TAG, or triacylglyceride) is an ester derived from glycerol and three fatty acids. Triglycerides are the main constituents of body fat in humans and other animals, as well as vegetable fat. They are also present in the blood to enable the bidirectional transference of adipose fat and blood glucose from the liver, and are a major component of human skin oils. (Wikipedia) De novo biosynthesis of triglycerides is also known as the phosphatidic acid pathway, and it is mainly associated with the liver and adipose tissue. All membrane-localized enzymes are coloured dark green in the image. First, dihydroxyacetone phosphate (or glycerone phosphate) from glycolysis is used by the cytosolic enzyme glycerol-3-phosphate dehydrogenase [NAD(+)] to synthesize sn-glycerol 3-phosphate. Second, the mitochondrial outer membrane enzyme glycerol-3-phosphate acyltransferase esterifies an acyl-group to the sn-1 position of sn-glycerol 3-phosphate to form 1-acyl-sn-glycerol 3-phosphate (lysophosphatidic acid or LPA). The next three steps are localized to the endoplasmic reticulum membrane. The enzyme 1-acyl-sn-glycerol-3-phosphate acyltransferase converts LPA into phosphatidic acid (1,2-diacyl-sn-glycerol 3-phosphate) by esterifying an acyl-group to the sn-2 position of the glycerol backbone. Next, magnesium-dependent phosphatidate phosphatase catalyzes the conversion of phosphatidic acid into diacylglycerol. Last, the enzyme diacylglycerol O-acyltransferase synthesizes triacylglycerol from diacylglycerol and a fatty acyl-CoA.

## Reactions among these elements
1. Dihydroxyacetone phosphate + NADH => Glycerol 3-phosphate + NAD; enzyme: Glycerol-3-phosphate dehydrogenase [NAD(+)], cytoplasmic
2. Tetracosanoyl-CoA   + Glycerol 3-phosphate => Coenzyme A + LysoPA(24:0/0:0); enzyme: Glycerol-3-phosphate acyltransferase (Gpat2)
3. LysoPA(24:0/0:0) + α-Linolenoyl-CoA => Coenzyme A + PA(24:0/18:3(9Z,12Z,15Z)); enzyme: 1-Acyl-sn-glycerol-3-phosphate acyltransferase
4. PA(24:0/18:3(9Z,12Z,15Z)) + Water => DG(24:0/18:3(9Z,12Z,15Z)/0:0) + Phosphate; enzyme: Phosphatidate phosphatase
5. DG(24:0/18:3(9Z,12Z,15Z)/0:0) + Docosadienoyl-CoA => TG(24:0/18:3(9Z,12Z,15Z)/22:2(13Z,16Z)) + Coenzyme A; enzyme: Diacylglycerol O-acyltransferase

## Proteins
Glycerol-3-phosphate dehydrogenase [NAD(+)], cytoplasmic (Gpd1, Q5I0F4)

## Metabolites
Coenzyme A; DG(24:0/18:3(9Z,12Z,15Z)/0:0); Dihydroxyacetone phosphate; Docosadienoyl-CoA; Glycerol 3-phosphate; Hydrogen Ion; LysoPA(24:0/0:0); NAD; NADH; PA(24:0/18:3(9Z,12Z,15Z)); Phosphate; Tetracosanoyl-CoA  ; TG(24:0/18:3(9Z,12Z,15Z)/22:2(13Z,16Z)); Water; α-Linolenoyl-CoA

## References
PMID 15057822, PMID 22673903

Pathway: De Novo Triacylglycerol Biosynthesis TG(24:0/18:3(9Z,12Z,15Z)/22:2(13Z,16Z)) (SMP0170341)